Lactobacillus koreensis strain 26-25 (Tjmoutinho/Lactobacillus): Lysine biosynthesis
Organism: Levilactobacillus koreensis
7 reactions and 4 genes.
The model file names no subsystems; reactions are grouped by the subsystem or pathway that their identifiers have in BiGG, VMH, KEGG or MetaCyc, so a group may be only a fragment of its pathway.

reaction | equation | compartment | EC | gene rule | PMID
rxn01972_c: N6-Acetyl-LL-2,6-diaminoheptanedioate amidohydrolase | H2O + N-acetyl-LL-2,6-diaminopimelate <=> Acetate + LL-2,6-Diaminopimelate | cytosol | 3.5.1.47 | 637971_._3_._peg_._58 | -
rxn01974_c: LL-2,6-Diaminoheptanedioate 2-epimerase | LL-2,6-Diaminopimelate <=> meso-2,6-Diaminopimelate | cytosol | 5.1.1.7 | 637971_._3_._peg_._62 | -
rxn00313_c: meso-2,6-diaminoheptanedioate carboxy-lyase (L-lysine-forming) | H+ + meso-2,6-Diaminopimelate <=> CO2 + L-Lysine | cytosol | 4.1.1.20 | 637971_._3_._peg_._60 | -
rxn02011_c: UDP-N-acetylmuramoyl-L-alanyl-D-glutamate:(L)-meso-2,6-diaminoheptanedioate gamma-ligase (ADP-forming) | ATP + meso-2,6-Diaminopimelate + UDP-N-acetylmuramoyl-L-alanyl-D-glutamate => ADP + Phosphate + H+ + UDP-N-acetylmuramoyl-L-alanyl-D-gamma-glutamyl-meso-2-6-diaminopimelate | cytosol | 6.3.2.13 | - | -
rxn03164_c: UDP-N-acetylmuramoyl-L-alanyl-D-glutamyl-meso-2,6-diaminoheptanedioate:D-alanyl-D-alanine ligase(ADP-forming) | ATP + Ala-Ala + UDP-N-acetylmuramoyl-L-alanyl-D-gamma-glutamyl-meso-2-6-diaminopimelate => ADP + Phosphate + H+ + UDP-N-acetylmuramoyl-L-alanyl-D-glutamyl-6-carboxy-L-lysyl-D-alanyl- D-alanine | cytosol | 6.3.2.10, 6.3.2.15 | - | -
rxn03012_c: rxn03012 | L-2-Amino-6-oxopimelate => H2O + H+ + tetrahydrodipicolinate | cytosol | 3.5.99.- | - | -
rxn03030_c: Acetyl-CoA:L-2,3,4,5-tetrahydrodipicolinate N2-acetyltransferase | H2O + Acetyl-CoA + tetrahydrodipicolinate <=> CoA + L-2-Acetamido-6-oxopimelate | cytosol | 2.3.1.89 | 637971_._3_._peg_._59 | -